AGORA2 Escherichia coli P0304816 13: Glutathione metabolism
Organism: Escherichia coli P0304816 13
5 reactions and 12 genes.

- L-cysteinylglycine + Water → L-cysteine + Glycine in the cytosol. Alanyl Aminopeptidase (Cys-Gly) (EC 3.4.11.1, 3.4.11.2, 3.4.11.23, 3.4.13.-, 3.4.13.18), encoded by ECP030481613_RS23190 or ECP030481613_RS02625 or ECP030481613_RS12200 or ECP030481613_RS19240 or ECP030481613_RS22910 or ECP030481613_RS19760 or ECP030481613_RS11535 or (ECP030481613_RS19760 or ECP030481613_RS02030). Rhea 28786; KEGG R00899; MetaNetX MNXR95828.
- ATP + L-cysteine + L-glutamate → ADP + gamma-L-Glutamyl-L-cysteine + proton + hydrogenphosphate in the cytosol. Gamma-Glutamylcysteine Synthetase (EC 6.3.2.2), encoded by ECP030481613_RS10805. Rhea 13288; KEGG R00894; MetaNetX MNXR100074.
- ATP + gamma-L-Glutamyl-L-cysteine + Glycine → ADP + Reduced glutathione + proton + hydrogenphosphate in the cytosol. Glutathione Synthetase (EC 6.3.2.3), encoded by ECP030481613_RS09205. Rhea 13560; KEGG R00497; MetaNetX MNXR100450.
- 2 Reduced glutathione + Hydrogen peroxide → Oxidized glutathione + 2 Water in the cytosol. Glutathione Peroxidase (EC 1.11.1.9), encoded by ECP030481613_RS15500. MetaNetX MNXR2828.
- 2 Reduced glutathione + Nicotinamide adenine dinucleotide phosphate ⇌ Oxidized glutathione + proton + Nicotinamide adenine dinucleotide phosphate - reduced in the cytosol. glutathione disulfide reductase (EC 1.8.1.7), encoded by ECP030481613_RS06725. MetaNetX MNXR2826.